L_gasseri (behzadk/ParaGEM): Folate Metabolism
Organism: an organism or community that the file does not name
8 reactions and 5 genes.
The model file names no subsystems; reactions are grouped by the subsystem or pathway that their identifiers have in BiGG, VMH, KEGG or MetaCyc, so a group may be only a fragment of its pathway.

reaction | equation | compartment | EC | gene rule | PMID
DHFOR2: Dihydrofolate reductase | 7,8-Dihydrofolate + NADP+ ⇌ NADPH + Folate | cytosol | - | ABJ60222_1 | -
FTHFLi: Formate-tetrahydrofolate ligase | ATP + Formate + 5,6,7,8-Tetrahydrofolate → 10-Formyltetrahydrofolate + ADP + Phosphate | cytosol | 6.3.4.3 | ABJ60142_1 or ABJ60392_1 | -
MTHFC: Methenyltetrahydrofolate cyclohydrolase | H2O + 5,10-Methenyltetrahydrofolate ⇌ 10-Formyltetrahydrofolate + H+ | cytosol | 3.5.4.9 | ABJ60142_1 or ABJ60392_1 | -
GCALDD: Glycolaldehyde dehydrogenase | Glycolaldehyde + H2O + NAD+ → Glycolate + 2 H+ + NADH | cytosol | 1.2.1.21 | - | -
MTHFD: Methylenetetrahydrofolate dehydrogenase (NADP) | 5,10-Methylenetetrahydrofolate + NADP+ ⇌ 5,10-Methenyltetrahydrofolate + NADPH | cytosol | 1.5.1.5 | ABJ60142_1 | -
THFAT: Tetrahydrofolate aminomethyltransferase | H2O + 5,10-Methenyltetrahydrofolate → 5-Formyltetrahydrofolate + H+ | cytosol | 2.1.2.10 | ABJ59664_1 | -
FOMETRi: Aminomethyltransferase | 5-Formyltetrahydrofolate + H+ → H2O + 5,10-Methenyltetrahydrofolate | cytosol | 2.1.2.10 | ABJ60747_1 | -
MTHFD2i: Methylenetetrahydrofolate dehydrogenase  NAD | 5,10-Methylenetetrahydrofolate + NAD+ → 5,10-Methenyltetrahydrofolate + NADH | cytosol | 1.5.1.15 | ABJ60142_1 | -